KBase model GCF_000299235.1: Riboflavin metabolism
Organism: Leptospirillum ferriphilum ML-04
9 reactions and 5 genes.
The model file names no subsystems; reactions are grouped by the subsystem or pathway that their identifiers have in BiGG, VMH, KEGG or MetaCyc, so a group may be only a fragment of its pathway.

- D-Ribulose5-phosphate → Formate + H+ + 3-4-dihydroxy-2-butanone4-phosphate in the cytosol. D-ribulose 5-phosphate formate-lyase (L-3,4-dihydroxybutan-2-one 4-phosphate-forming) (EC 4.1.99.12), encoded by LFML04_RS06305.
- 4--1-D-Ribitylamino-5-aminouracil + 3-4-dihydroxy-2-butanone4-phosphate ⇌ 2 H2O + Phosphate + H+ + 6-7-Dimethyl-8--1-D-ribityllumazine in the cytosol. 5-amino-6-(D-ribitylamino)uracil butanedionetransferase (EC 2.5.1.78), encoded by LFML04_RS06310.
- H+ + 2 6-7-Dimethyl-8--1-D-ribityllumazine → Riboflavin + 4--1-D-Ribitylamino-5-aminouracil in the cytosol. 6,7-Dimethyl-8-(1-D-ribityl)lumazine:6,7-dimethyl-8-(1-D-ribityl)lumazine 2,3-butanediyltransferase (EC 2.5.1.9), encoded by LFML04_RS07255.
- ATP + Riboflavin ⇌ ADP + FMN + H+ in the cytosol. ATP:riboflavin 5'-phosphotransferase (EC 2.7.1.26), encoded by LFML04_RS09680.
- ATP + FMN → PPi + FAD in the cytosol. ATP:FMN adenylyltransferase (EC 2.7.7.2), encoded by LFML04_RS09680.
- 3 H2O + GTP → PPi + Formate + 3 H+ + 2,5-Diamino-6-(5'-phosphoribosylamino)-4-pyrimidineone in the cytosol. GTP 7,8-8,9-dihydrolase (diphosphate-forming) (EC 3.5.4.25), encoded by LFML04_RS06305.
- H2O + H+ + 2,5-Diamino-6-(5'-phosphoribosylamino)-4-pyrimidineone → NH3 + 5-Amino-6--5-phosphoribosylaminouracil in the cytosol. 2,5-Diamino-6-hydroxy-4-(5-phosphoribosylamino)-pyrimidine 2-aminohydrolase (EC 3.5.4.26), encoded by LFML04_RS07260.
- NADP + 5-Amino-6--5-phosphoribitylaminouracil ⇌ NADPH + H+ + 5-Amino-6--5-phosphoribosylaminouracil in the cytosol. 5-amino-6-(5-phosphoribitylamino)uracil:NADP+ 1'-oxidoreductase (EC 1.1.1.193), encoded by LFML04_RS07260.
- H2O + 5-Amino-6--5-phosphoribitylaminouracil → Phosphate + 4--1-D-Ribitylamino-5-aminouracil in the cytosol. pyrimidine phosphatase (EC 3.1.3.-, 3.1.3.104), no gene assigned.

Genes: LFML04_RS06305, LFML04_RS09680, LFML04_RS06310, LFML04_RS07255, LFML04_RS07260